EMBL GEMs Prevotella veroralis DSM 19559 JCM 6290: Fatty Acid Metabolism
Organism: Prevotella veroralis DSM 19559 JCM 6290
6 reactions.
The model file names no subsystems; reactions are grouped by the subsystem or pathway that their identifiers have in BiGG, VMH, KEGG or MetaCyc, so a group may be only a fragment of its pathway.

1. Palmitoyl CoA desaturase  n C160CoA   n C161CoA (DESAT16), EC 1.14.19.1
   H+ + NADPH + O2 + Palmitoyl-CoA (n-C16:0CoA) → 2 H2O + Hexadecenoyl-CoA (n-C16:1CoA) + NADP+  (cytosol)

2. Stearoyl CoA desaturase  n C180CoA   n C181CoA (DESAT18), EC 1.14.19.1
   H+ + NADPH + O2 + Stearoyl-CoA (n-C18:0CoA) → 2 H2O + NADP+ + Octadecenoyl-CoA (n-C18:1CoA)  (cytosol)

3. FAO10
   ATP + 9 CoA + 7 FAD + 8 H2O + 8 NAD+ + Octadecenoate (n-C18:1) → 9 Acetyl-CoA + AMP + 7 FADH2 + 8 H+ + 8 NADH + Diphosphate  (cytosol)

4. PLIPA1E160, EC 3.1.1.32
   H2O + Phosphatidylethanolamine (dihexadecanoyl, n-C16:0) → 2-Acyl-sn-glycero-3-phosphoethanolamine (n-C16:0) + H+ + Hexadecanoate (n-C16:0)  (cytosol)

5. PLIPA1E180, EC 3.1.1.32
   H2O + Phosphatidylethanolamine (dioctadecanoyl, n-C18:0) → 2-Acyl-sn-glycero-3-phosphoethanolamine (n-C18:0) + H+ + Octadecanoate (n-C18:0)  (cytosol)

6. FAS200
   3 H+ + Malonyl-CoA + 2 NADPH + Octadecanoate (n-C18:0) → CO2 + CoA + H2O + 2 NADP+ + Arachidic acid  (cytosol)